A KEGG organism pathway
Organism: Faecalibacillus intestinalis (Prokaryotes > Bacteria > other Bacillota > Faecalibacillus) (part 2 of 4)
Derived from the reference map by orthology, which does not show that the pathway is active here.

Reaction sequence 18
(4) 4-Amino-5-hydroxymethyl-2-methylpyrimidine diphosphate + 4-Methyl-5-(2-phosphooxyethyl)thiazole <=> Thiamin monophosphate. 4-Amino-5-hydroxymethyl-2-methylpyrimidine diphosphate + 4-Methyl-5-(2-phosphooxyethyl)thiazole <=> Diphosphate + Thiamin monophosphate (R03223, EC 2.5.1.3). Catalysed by hydroxymethylpyrimidine kinase / phosphomethylpyrimidine kinase / thiamine-phosphate diphosphorylase: thiDE.

Reaction sequence 19
(1) L-Glutamate <=> L-Glutamyl 5-phosphate. ATP + L-Glutamate <=> ADP + L-Glutamyl 5-phosphate (R00239, EC 2.7.2.11). Catalysed by glutamate 5-kinase: proB (Fi14EGH31_12470).
(2) L-Glutamyl 5-phosphate <=> L-Glutamate 5-semialdehyde. L-Glutamate 5-semialdehyde + Orthophosphate + NADP+ <=> L-Glutamyl 5-phosphate + NADPH + H+ (R03313, EC 1.2.1.41). Catalysed by glutamate-5-semialdehyde dehydrogenase: proA (Fi14EGH31_12480).
(3) L-Glutamate 5-semialdehyde <=> (S)-1-Pyrroline-5-carboxylate. L-Glutamate 5-semialdehyde <=> (S)-1-Pyrroline-5-carboxylate + H2O (R03314). Non-enzymatic.
(4) (S)-1-Pyrroline-5-carboxylate <=> L-Proline. L-Proline + NADP+ <=> (S)-1-Pyrroline-5-carboxylate + NADPH + H+ (R01251, EC 1.5.1.2). Catalysed by pyrroline-5-carboxylate reductase: proC1 (Fi14EGH31_21350).

Reaction sequence 20
(1) Phosphatidate <=> CDP-diacylglycerol. CTP + Phosphatidate <=> Diphosphate + CDP-diacylglycerol (R01799, EC 2.7.7.41). Catalysed by phosphatidate cytidylyltransferase: cdsA (Fi14EGH31_15530).
(2) CDP-diacylglycerol <=> Phosphatidylserine. CDP-diacylglycerol + L-Serine <=> CMP + Phosphatidylserine (R01800, EC 2.7.8.8). Catalysed by CDP-diacylglycerol---serine O-phosphatidyltransferase: Fi14EGH31_00770.
(3) Phosphatidylserine <=> Phosphatidylethanolamine. Phosphatidylserine <=> Phosphatidylethanolamine + CO2 (R02055, EC 4.1.1.65). Catalysed by phosphatidylserine decarboxylase: psd2 (Fi14EGH31_00780).

Reaction sequence 21
(1) Carbamoyl phosphate + L-Ornithine <=> L-Citrulline. Carbamoyl phosphate + L-Ornithine <=> Orthophosphate + L-Citrulline (R01398, EC 2.1.3.3). Catalysed by ornithine carbamoyltransferase: argF (Fi14EGH31_19250).
(2) L-Citrulline + L-Aspartate <=> N-(L-Arginino)succinate. ATP + L-Citrulline + L-Aspartate <=> AMP + Diphosphate + N-(L-Arginino)succinate (R01954, EC 6.3.4.5). Catalysed by argininosuccinate synthase: argG (Fi14EGH31_19210).
(3) N-(L-Arginino)succinate <=> L-Arginine + Fumarate. N-(L-Arginino)succinate <=> Fumarate + L-Arginine (R01086, EC 4.3.2.1). Catalysed by argininosuccinate lyase: argH (Fi14EGH31_19220).

Reaction sequence 22
(1) L-Serine <=> O-Acetyl-L-serine. L-Serine + Acetyl-CoA <=> O-Acetyl-L-serine + CoA (R00586, EC 2.3.1.30). Catalysed by serine O-acetyltransferase: Fi14EGH31_06750, Fi14EGH31_22570.
(2) O-Acetyl-L-serine + Hydrogen sulfide <=> L-Cysteine. O-Acetyl-L-serine + Hydrogen sulfide <=> L-Cysteine + Acetate (R00897, EC 2.5.1.47). Catalysed by cysteine synthase: Fi14EGH31_22560, Fi14EGH31_23270.

Reaction sequence 23
(1) Acetyl-CoA <=> Acetyl phosphate. Acetyl-CoA + Orthophosphate <=> CoA + Acetyl phosphate (R00230, EC 2.3.1.8). Catalysed by putative phosphotransacetylase: pduL (Fi14EGH31_05100).
(2) Acetyl phosphate <=> Acetate. ATP + Acetate <=> ADP + Acetyl phosphate (R00315, EC 2.7.2.1). Catalysed by acetate kinase: ackA_1 (Fi14EGH31_15840), ackA_2 (Fi14EGH31_17140).

Reaction sequence 24
(1) Starch <=> D-Glucose 1-phosphate. Starch + Orthophosphate <=> Amylose + D-Glucose 1-phosphate (R02111, EC 2.4.1.1). Catalysed by glycogen phosphorylase: Fi14EGH31_05690; 4-alpha-glucanotransferase: malA (Fi14EGH31_20880); pullulanase: pulA (Fi14EGH31_20250).
(2) D-Glucose 1-phosphate <=> D-Glucose 6-phosphate (R08639, EC 5.4.2.2). Catalysed by phosphoglucomutase: Fi14EGH31_22620.

Reaction sequence 25
(1) UDP-glucose <=> UDP-glucuronate. UDP-glucose + H2O + 2 NAD+ <=> UDP-glucuronate + 2 NADH + 2 H+ (R00286, EC 1.1.1.22). Catalysed by UDPglucose 6-dehydrogenase: ugd (Fi14EGH31_06790).
(2) UDP-glucuronate <=> UDP-D-galacturonate (R01385, EC 5.1.3.6). Catalysed by UDP-glucuronate 4-epimerase: Fi14EGH31_06760.

Reaction sequence 26 (genes listed for only part of it)
(1) 5-Phospho-alpha-D-ribose 1-diphosphate + L-Glutamine <=> 5-Phosphoribosylamine. 5-Phosphoribosylamine + Diphosphate + L-Glutamate <=> L-Glutamine + 5-Phospho-alpha-D-ribose 1-diphosphate + H2O (R01072, EC 2.4.2.14). Catalysed by amidophosphoribosyltransferase: Fi14EGH31_06930, purF (Fi14EGH31_15030).
(2) 5-Phosphoribosylamine <=> 5'-Phosphoribosylglycinamide. ATP + 5-Phosphoribosylamine + Glycine <=> ADP + Orthophosphate + 5'-Phosphoribosylglycinamide (R04144, EC 6.3.4.13). Catalysed by phosphoribosylamine---glycine ligase: purD (Fi14EGH31_16190).
(3) 5'-Phosphoribosylglycinamide <=> 5'-Phosphoribosyl-N-formylglycinamide. 10-Formyltetrahydrofolate + 5'-Phosphoribosylglycinamide <=> Tetrahydrofolate + 5'-Phosphoribosyl-N-formylglycinamide (R04325, EC 2.1.2.2). Catalysed by phosphoribosylglycinamide formyltransferase 1: purN (Fi14EGH31_16210).
(4) 5'-Phosphoribosyl-N-formylglycinamide <=> 2-(Formamido)-N1-(5'-phosphoribosyl)acetamidine. ATP + 5'-Phosphoribosyl-N-formylglycinamide + L-Glutamine + H2O <=> ADP + Orthophosphate + 2-(Formamido)-N1-(5'-phosphoribosyl)acetamidine + L-Glutamate (R04463, EC 6.3.5.3). Catalysed by phosphoribosylformylglycinamidine synthase: purQ_purL (Fi14EGH31_16180).
(5) 2-(Formamido)-N1-(5'-phosphoribosyl)acetamidine <=> Aminoimidazole ribotide. ATP + 2-(Formamido)-N1-(5'-phosphoribosyl)acetamidine <=> ADP + Orthophosphate + Aminoimidazole ribotide (R04208, EC 6.3.3.1). Catalysed by phosphoribosylformylglycinamidine cyclo-ligase: purM (Fi14EGH31_16220).
(6) Aminoimidazole ribotide <=> 5-Carboxyamino-1-(5-phospho-D-ribosyl)imidazole. Reaction R07404. No gene is listed for this step.
(7) 5-Carboxyamino-1-(5-phospho-D-ribosyl)imidazole <=> 1-(5-Phospho-D-ribosyl)-5-amino-4-imidazolecarboxylate (R07405, EC 5.4.99.18). Catalysed by 5-(carboxyamino)imidazole ribonucleotide mutase: purE (Fi14EGH31_16240).
(8) 1-(5-Phospho-D-ribosyl)-5-amino-4-imidazolecarboxylate <=> 1-(5'-Phosphoribosyl)-5-amino-4-(N-succinocarboxamide)-imidazole. ATP + 1-(5-Phospho-D-ribosyl)-5-amino-4-imidazolecarboxylate + L-Aspartate <=> ADP + Orthophosphate + 1-(5'-Phosphoribosyl)-5-amino-4-(N-succinocarboxamide)-imidazole (R04591, EC 6.3.2.6). Catalysed by phosphoribosylaminoimidazole-succinocarboxamide synthase: purC (Fi14EGH31_16230).
(9) 1-(5'-Phosphoribosyl)-5-amino-4-(N-succinocarboxamide)-imidazole <=> 1-(5'-Phosphoribosyl)-5-amino-4-imidazolecarboxamide. 1-(5'-Phosphoribosyl)-5-amino-4-(N-succinocarboxamide)-imidazole <=> Fumarate + 1-(5'-Phosphoribosyl)-5-amino-4-imidazolecarboxamide (R04559, EC 4.3.2.2). Catalysed by adenylosuccinate lyase: Fi14EGH31_16170.
(10) 1-(5'-Phosphoribosyl)-5-amino-4-imidazolecarboxamide <=> 1-(5'-Phosphoribosyl)-5-formamido-4-imidazolecarboxamide. 10-Formyltetrahydrofolate + 1-(5'-Phosphoribosyl)-5-amino-4-imidazolecarboxamide <=> Tetrahydrofolate + 1-(5'-Phosphoribosyl)-5-formamido-4-imidazolecarboxamide (R04560, EC 2.1.2.3). Catalysed by phosphoribosylaminoimidazolecarboxamide formyltransferase / IMP cyclohydrolase: purH (Fi14EGH31_16200).
(11) 1-(5'-Phosphoribosyl)-5-formamido-4-imidazolecarboxamide <=> IMP. IMP + H2O <=> 1-(5'-Phosphoribosyl)-5-formamido-4-imidazolecarboxamide (R01127, EC 3.5.4.10). Catalysed by phosphoribosylaminoimidazolecarboxamide formyltransferase / IMP cyclohydrolase: purH.

Reaction sequence 27 (genes listed for only part of it)
(1) L-Aspartate <=> 4-Phospho-L-aspartate. Reaction R00480 (Fi14EGH31_22510, Fi14EGH31_28570), as in step 1 of reaction sequence 8.
(2) 4-Phospho-L-aspartate <=> L-Aspartate 4-semialdehyde. Reaction R02291 (asd), as in step 2 of reaction sequence 8.
(3) L-Aspartate 4-semialdehyde <=> (2S,4S)-4-Hydroxy-2,3,4,5-tetrahydrodipicolinate. L-Aspartate 4-semialdehyde + Pyruvate <=> (2S,4S)-4-Hydroxy-2,3,4,5-tetrahydrodipicolinate + H2O (R10147, EC 4.3.3.7). Catalysed by 4-hydroxy-tetrahydrodipicolinate synthase: dapA (Fi14EGH31_28560).
(4) (2S,4S)-4-Hydroxy-2,3,4,5-tetrahydrodipicolinate <=> 2,3,4,5-Tetrahydrodipicolinate. 2,3,4,5-Tetrahydrodipicolinate + NAD+ + H2O <=> (2S,4S)-4-Hydroxy-2,3,4,5-tetrahydrodipicolinate + NADH + H+ (R04198, EC 1.17.1.8). Catalysed by 4-hydroxy-tetrahydrodipicolinate reductase: dapB1 (Fi14EGH31_28550). Alternatively: 2,3,4,5-Tetrahydrodipicolinate + NADP+ + H2O <=> (2S,4S)-4-Hydroxy-2,3,4,5-tetrahydrodipicolinate + NADPH + H+ (R04199, EC 1.17.1.8). Catalysed by 4-hydroxy-tetrahydrodipicolinate reductase: dapB1.
(5) 2,3,4,5-Tetrahydrodipicolinate <=> N-Succinyl-2-L-amino-6-oxoheptanedioate. Reaction R04365. No gene is listed for this step.
(6) N-Succinyl-2-L-amino-6-oxoheptanedioate <=> N-Succinyl-LL-2,6-diaminoheptanedioate. N-Succinyl-LL-2,6-diaminoheptanedioate + 2-Oxoglutarate <=> N-Succinyl-2-L-amino-6-oxoheptanedioate + L-Glutamate (R04475, EC 2.6.1.17). Catalysed by acetylornithine/N-succinyldiaminopimelate aminotransferase: argD.
(7) N-Succinyl-LL-2,6-diaminoheptanedioate <=> LL-2,6-Diaminoheptanedioate. N-Succinyl-LL-2,6-diaminoheptanedioate + H2O <=> Succinate + LL-2,6-Diaminoheptanedioate (R02734, EC 3.5.1.18). Catalysed by succinyl-diaminopimelate desuccinylase: Fi14EGH31_19550, Fi14EGH31_21730.
(8) LL-2,6-Diaminoheptanedioate <=> meso-2,6-Diaminoheptanedioate (R02735, EC 5.1.1.7). Catalysed by diaminopimelate epimerase: dapF (Fi14EGH31_08870).
(9) meso-2,6-Diaminoheptanedioate <=> L-Lysine. meso-2,6-Diaminoheptanedioate <=> L-Lysine + CO2 (R00451, EC 4.1.1.20). Catalysed by diaminopimelate decarboxylase: lysA (Fi14EGH31_28540).

Reaction sequence 28 (genes listed for only part of it)
(1) CO2 + D-Ribulose 1,5-bisphosphate <=> 3-Phospho-D-glycerate. Reaction R00024. No gene is listed for this step.
(2) 3-Phospho-D-glycerate <=> 3-Phospho-D-glyceroyl phosphate. Reaction R01512 (pgk), as in step 7 of reaction sequence 4.
(3) 3-Phospho-D-glyceroyl phosphate <=> D-Glyceraldehyde 3-phosphate. Reaction R01061 (gapA), as in step 6 of reaction sequence 4.
(4) D-Glyceraldehyde 3-phosphate <=> Glycerone phosphate. Reaction R01015 (tpi), as in step 5 of reaction sequence 4.
(5) D-Glyceraldehyde 3-phosphate + Glycerone phosphate <=> D-Fructose 1,6-bisphosphate. Reaction R01068 (Fi14EGH31_27000), as in step 4 of reaction sequence 4.
(6) D-Fructose 1,6-bisphosphate <=> D-Fructose 6-phosphate. Reaction R00762. No gene is listed for this step.
(7) D-Fructose 6-phosphate + D-Glyceraldehyde 3-phosphate <=> D-Erythrose 4-phosphate + D-Xylulose 5-phosphate (R01067, EC 2.2.1.1). Catalysed by transketolase: tkt (Fi14EGH31_14820).
(8) D-Erythrose 4-phosphate + Glycerone phosphate <=> Sedoheptulose 1,7-bisphosphate. Sedoheptulose 1,7-bisphosphate <=> Glycerone phosphate + D-Erythrose 4-phosphate (R01829, EC 4.1.2.13). Catalysed by fructose-bisphosphate aldolase, class II: Fi14EGH31_27000.
(9) From the product of step 7: D-Erythrose 4-phosphate + D-Fructose 6-phosphate <=> Sedoheptulose 7-phosphate + D-Glyceraldehyde 3-phosphate. Reaction R08575. No gene is listed for this step.
(10) From the product of step 8: Sedoheptulose 1,7-bisphosphate <=> Sedoheptulose 7-phosphate. Reaction R01845. No gene is listed for this step.
(11) Sedoheptulose 7-phosphate + D-Glyceraldehyde 3-phosphate <=> D-Ribose 5-phosphate + D-Xylulose 5-phosphate (R01641, EC 2.2.1.1). Catalysed by transketolase: tkt.
(12) D-Ribose 5-phosphate <=> D-Ribulose 5-phosphate (R01056, EC 5.3.1.6). Catalysed by ribose 5-phosphate isomerase B: Fi14EGH31_02890, rpiB_2 (Fi14EGH31_26420).
(13) From the product of step 11: D-Xylulose 5-phosphate <=> D-Ribulose 5-phosphate. D-Ribulose 5-phosphate <=> D-Xylulose 5-phosphate (R01529, EC 5.1.3.1). Catalysed by ribulose-phosphate 3-epimerase: rpe_1 (Fi14EGH31_02520), Fi14EGH31_02880, rpe_2 (Fi14EGH31_23030).
(14) D-Ribulose 5-phosphate <=> D-Ribulose 1,5-bisphosphate. Reaction R01523. No gene is listed for this step.

Reaction sequence 29 (genes listed for only part of it)
(1) L-Aspartate <=> 4-Phospho-L-aspartate. Reaction R00480 (Fi14EGH31_22510, Fi14EGH31_28570), as in step 1 of reaction sequence 8.
(2) 4-Phospho-L-aspartate <=> L-Aspartate 4-semialdehyde. Reaction R02291 (asd), as in step 2 of reaction sequence 8.
(3) L-Aspartate 4-semialdehyde <=> L-Homoserine. Reaction R01773 (Fi14EGH31_25500), as in step 3 of reaction sequence 8. Alternatively: Reaction R01775 (Fi14EGH31_25500), as in step 3 of reaction sequence 8.
(4) L-Homoserine <=> O-Succinyl-L-homoserine. Succinyl-CoA + L-Homoserine <=> CoA + O-Succinyl-L-homoserine (R01777, EC 2.3.1.46). Catalysed by homoserine O-succinyltransferase/O-acetyltransferase: metA (Fi14EGH31_19560).
(5) O-Succinyl-L-homoserine <=> L-Cystathionine. Reaction R03260. No gene is listed for this step.
(6) From the product of step 3: L-Homoserine <=> O-Phospho-L-homoserine. Reaction R01771 (thrB), as in step 4 of reaction sequence 8.
(7) O-Phospho-L-homoserine <=> L-Cystathionine. Reaction R13363. No gene is listed for this step.
(8) L-Cystathionine <=> L-Homocysteine. L-Cystathionine + H2O <=> L-Homocysteine + Ammonia + Pyruvate (R01286, EC 4.4.1.13). Catalysed by cysteine-S-conjugate beta-lyase: cblA2 (Fi14EGH31_21480), Fi14EGH31_27010, malY (Fi14EGH31_27120).
(9) L-Homocysteine <=> L-Methionine. 5-Methyltetrahydrofolate + L-Homocysteine <=> Tetrahydrofolate + L-Methionine (R00946, EC 2.1.1.13). Catalysed by 5-methyltetrahydrofolate--homocysteine methyltransferase: metH (Fi14EGH31_18000).

Reaction sequence 30 (genes listed for only part of it)
(1) D-Glyceraldehyde 3-phosphate + Pyruvate <=> 1-Deoxy-D-xylulose 5-phosphate. Pyruvate + D-Glyceraldehyde 3-phosphate <=> 1-Deoxy-D-xylulose 5-phosphate + CO2 (R05636, EC 2.2.1.7). Catalysed by 1-deoxy-D-xylulose-5-phosphate synthase: dxs (Fi14EGH31_15150).
(2) 1-Deoxy-D-xylulose 5-phosphate <=> 2-C-Methyl-D-erythritol 4-phosphate. 2-C-Methyl-D-erythritol 4-phosphate + NADP+ <=> 1-Deoxy-D-xylulose 5-phosphate + NADPH + H+ (R05688, EC 1.1.1.267). Catalysed by 1-deoxy-D-xylulose-5-phosphate reductoisomerase: dxr2 (Fi14EGH31_15520).
(3) 2-C-Methyl-D-erythritol 4-phosphate <=> 4-(Cytidine 5'-diphospho)-2-C-methyl-D-erythritol. 2-C-Methyl-D-erythritol 4-phosphate + CTP <=> 4-(Cytidine 5'-diphospho)-2-C-methyl-D-erythritol + Diphosphate (R05633, EC 2.7.7.60). Catalysed by 2-C-methyl-D-erythritol 4-phosphate cytidylyltransferase: ispD (Fi14EGH31_28230).
(4) 4-(Cytidine 5'-diphospho)-2-C-methyl-D-erythritol <=> 2-Phospho-4-(cytidine 5'-diphospho)-2-C-methyl-D-erythritol. 4-(Cytidine 5'-diphospho)-2-C-methyl-D-erythritol + ATP <=> 2-Phospho-4-(cytidine 5'-diphospho)-2-C-methyl-D-erythritol + ADP (R05634, EC 2.7.1.148). Catalysed by 4-diphosphocytidyl-2-C-methyl-D-erythritol kinase: ispE (Fi14EGH31_00320).
(5) 2-Phospho-4-(cytidine 5'-diphospho)-2-C-methyl-D-erythritol <=> 2-C-Methyl-D-erythritol 2,4-cyclodiphosphate. 2-Phospho-4-(cytidine 5'-diphospho)-2-C-methyl-D-erythritol <=> 2-C-Methyl-D-erythritol 2,4-cyclodiphosphate + CMP (R05637, EC 4.6.1.12). Catalysed by 2-C-methyl-D-erythritol 2,4-cyclodiphosphate synthase: ispF (Fi14EGH31_24820).
(6) 2-C-Methyl-D-erythritol 2,4-cyclodiphosphate <=> 1-Hydroxy-2-methyl-2-butenyl 4-diphosphate. 2-C-Methyl-D-erythritol 2,4-cyclodiphosphate + 2 Reduced ferredoxin <=> 1-Hydroxy-2-methyl-2-butenyl 4-diphosphate + H2O + 2 Oxidized ferredoxin (R08689, EC 1.17.7.1). Catalysed by (E)-4-hydroxy-3-methylbut-2-enyl-diphosphate synthase: ispG (Fi14EGH31_17750). Alternatively: 1-Hydroxy-2-methyl-2-butenyl 4-diphosphate + H2O + Oxidized flavodoxin <=> 2-C-Methyl-D-erythritol 2,4-cyclodiphosphate + Reduced flavodoxin (R10859, EC 1.17.7.3). Catalysed by (E)-4-hydroxy-3-methylbut-2-enyl-diphosphate synthase: ispG.
(7) 1-Hydroxy-2-methyl-2-butenyl 4-diphosphate <=> Isopentenyl diphosphate. 1-Hydroxy-2-methyl-2-butenyl 4-diphosphate + 2 Reduced ferredoxin + 2 H+ <=> Isopentenyl diphosphate + 2 Oxidized ferredoxin + H2O (R05884, EC 1.17.7.4). Catalysed by 4-hydroxy-3-methylbut-2-en-1-yl diphosphate reductase: ispH (Fi14EGH31_17820).
(8) Isopentenyl diphosphate <=> Dimethylallyl diphosphate. Reaction R01123. No gene is listed for this step.

Reaction sequence 31 (genes listed for only part of it)
(1) beta-D-Glucose 6-phosphate <=> D-Glucono-1,5-lactone 6-phosphate. Reaction R02736 or R10907. No gene is listed for this step.
(2) D-Glucono-1,5-lactone 6-phosphate <=> 6-Phospho-D-gluconate. D-Glucono-1,5-lactone 6-phosphate + H2O <=> 6-Phospho-D-gluconate (R02035, EC 3.1.1.31). Catalysed by 6-phosphogluconolactonase: ybhE (Fi14EGH31_11970), Fi14EGH31_25940.
(3) 6-Phospho-D-gluconate <=> D-Ribulose 5-phosphate. Reaction R01528 or R10221. No gene is listed for this step.
(4) D-Ribulose 5-phosphate <=> D-Xylulose 5-phosphate. Reaction R01529 (rpe_1, Fi14EGH31_02880, rpe_2), as in step 13 of reaction sequence 28.
(5) From the product of step 3: D-Ribulose 5-phosphate <=> D-Ribose 5-phosphate. Reaction R01056 (Fi14EGH31_02890, rpiB_2), as in step 12 of reaction sequence 28.
(6) D-Ribose 5-phosphate + D-Xylulose 5-phosphate <=> Sedoheptulose 7-phosphate + D-Glyceraldehyde 3-phosphate. Reaction R01641 (tkt), as in step 11 of reaction sequence 28.
(7) Sedoheptulose 7-phosphate + D-Glyceraldehyde 3-phosphate <=> D-Erythrose 4-phosphate + D-Fructose 6-phosphate. Reaction R08575. No gene is listed for this step.
(8) D-Erythrose 4-phosphate + D-Xylulose 5-phosphate <=> D-Fructose 6-phosphate + D-Glyceraldehyde 3-phosphate. Reaction R01067 (tkt), as in step 7 of reaction sequence 28.
(9) D-Fructose 6-phosphate <=> alpha-D-Glucose 6-phosphate. Reaction R13199 (pgi), as in step 2 of reaction sequence 4.
(10) alpha-D-Glucose 6-phosphate <=> beta-D-Glucose 6-phosphate (R02739, EC 5.3.1.9). Catalysed by glucose-6-phosphate isomerase: pgi.

Reaction sequence 32 (genes listed for only part of it)
(1) Phosphoenolpyruvate + D-Erythrose 4-phosphate <=> 2-Dehydro-3-deoxy-D-arabino-heptonate 7-phosphate. Phosphoenolpyruvate + D-Erythrose 4-phosphate + H2O <=> 2-Dehydro-3-deoxy-D-arabino-heptonate 7-phosphate + Orthophosphate (R01826, EC 2.5.1.54). Catalysed by 3-deoxy-7-phosphoheptulonate synthase: Fi14EGH31_06990, Fi14EGH31_07490.
(2) 2-Dehydro-3-deoxy-D-arabino-heptonate 7-phosphate <=> 3-Dehydroquinate. 2-Dehydro-3-deoxy-D-arabino-heptonate 7-phosphate <=> 3-Dehydroquinate + Orthophosphate (R03083, EC 4.2.3.4). Catalysed by 3-dehydroquinate synthase: aroB (Fi14EGH31_07500).
(3) 3-Dehydroquinate <=> 3-Dehydroshikimate. 3-Dehydroquinate <=> 3-Dehydroshikimate + H2O (R03084, EC 4.2.1.10). Catalysed by 3-dehydroquinate dehydratase I: aroD (Fi14EGH31_03090).
(4) 3-Dehydroshikimate <=> Shikimate. Reaction R02413. No gene is listed for this step.
(5) Shikimate <=> Shikimate 3-phosphate. ATP + Shikimate <=> ADP + Shikimate 3-phosphate (R02412, EC 2.7.1.71). Catalysed by shikimate kinase: aroK (Fi14EGH31_07540).
(6) Shikimate 3-phosphate <=> 5-O-(1-Carboxyvinyl)-3-phosphoshikimate. Phosphoenolpyruvate + Shikimate 3-phosphate <=> Orthophosphate + 5-O-(1-Carboxyvinyl)-3-phosphoshikimate (R03460, EC 2.5.1.19). Catalysed by 3-phosphoshikimate 1-carboxyvinyltransferase: aroA (Fi14EGH31_07510).
(7) 5-O-(1-Carboxyvinyl)-3-phosphoshikimate <=> Chorismate. 5-O-(1-Carboxyvinyl)-3-phosphoshikimate <=> Chorismate + Orthophosphate (R01714, EC 4.2.3.5). Catalysed by chorismate synthase: aroC (Fi14EGH31_07520).

Reaction sequence 33 (genes listed for only part of it)
(1) Malonyl-[acyl-carrier protein] <=> Malonyl-[acp] methyl ester. Reaction R09543. No gene is listed for this step.
(2) Malonyl-[acp] methyl ester <=> 3-Ketoglutaryl-[acp] methyl ester. Malonyl-[acp] methyl ester + Malonyl-[acyl-carrier protein] <=> 3-Ketoglutaryl-[acp] methyl ester + CO2 + Acyl-carrier protein (R10115, EC 2.3.1.179). Catalysed by 3-oxoacyl-[acyl-carrier-protein] synthase II: fabF.
(3) 3-Ketoglutaryl-[acp] methyl ester <=> 3-Hydroxyglutaryl-[acp] methyl ester. 3-Ketoglutaryl-[acp] methyl ester + NADPH + H+ <=> 3-Hydroxyglutaryl-[acp] methyl ester + NADP+ (R10116, EC 1.1.1.100). Catalysed by 3-oxoacyl-[acyl-carrier protein] reductase: fabG_1, fabG_2.
(4) 3-Hydroxyglutaryl-[acp] methyl ester <=> Enoylglutaryl-[acp] methyl ester. 3-Hydroxyglutaryl-[acp] methyl ester <=> Enoylglutaryl-[acp] methyl ester + H2O (R10117, EC 4.2.1.59). Catalysed by 3-hydroxyacyl-[acyl-carrier-protein] dehydratase: fabZ.
(5) Enoylglutaryl-[acp] methyl ester <=> Glutaryl-[acp] methyl ester. Reaction R10118. No gene is listed for this step.
(6) Glutaryl-[acp] methyl ester <=> 3-Ketopimeloyl-[acp] methyl ester. Glutaryl-[acp] methyl ester + Malonyl-[acyl-carrier protein] <=> 3-Ketopimeloyl-[acp] methyl ester + CO2 + Acyl-carrier protein (R10119, EC 2.3.1.179). Catalysed by 3-oxoacyl-[acyl-carrier-protein] synthase II: fabF.
(7) 3-Ketopimeloyl-[acp] methyl ester <=> 3-Hydroxypimeloyl-[acp] methyl ester. 3-Ketopimeloyl-[acp] methyl ester + NADPH + H+ <=> 3-Hydroxypimeloyl-[acp] methyl ester + NADP+ (R10120, EC 1.1.1.100). Catalysed by 3-oxoacyl-[acyl-carrier protein] reductase: fabG_1, fabG_2.
(8) 3-Hydroxypimeloyl-[acp] methyl ester <=> Enoylpimeloyl-[acp] methyl ester. 3-Hydroxypimeloyl-[acp] methyl ester <=> Enoylpimeloyl-[acp] methyl ester + H2O (R10121, EC 4.2.1.59). Catalysed by 3-hydroxyacyl-[acyl-carrier-protein] dehydratase: fabZ.
(9) Enoylpimeloyl-[acp] methyl ester <=> Pimeloyl-[acyl-carrier protein] methyl ester. Reaction R10122. No gene is listed for this step.
(10) Pimeloyl-[acyl-carrier protein] methyl ester <=> Pimeloyl-[acyl-carrier protein]. Reaction R09725. No gene is listed for this step.

Reaction sequence 34 (genes listed for only part of it)
(1) IMP <=> Xanthosine 5'-phosphate. IMP + NAD+ + H2O <=> Xanthosine 5'-phosphate + NADH + H+ (R01130, EC 1.1.1.205). Catalysed by IMP dehydrogenase: Fi14EGH31_06030.
(2) Xanthosine 5'-phosphate <=> GMP. ATP + Xanthosine 5'-phosphate + Ammonia <=> AMP + Diphosphate + GMP (R01230, EC 6.3.5.2). Catalysed by GMP synthase (glutamine-hydrolysing): guaA (Fi14EGH31_12570). Alternatively: ATP + Xanthosine 5'-phosphate + L-Glutamine + H2O <=> AMP + Diphosphate + GMP + L-Glutamate (R01231, EC 6.3.5.2). Catalysed by GMP synthase (glutamine-hydrolysing): guaA.
(3) GMP <=> GDP. ATP + GMP <=> ADP + GDP (R00332, EC 2.7.4.8). Catalysed by guanylate kinase: gmk (Fi14EGH31_23100).
(4) GDP <=> GTP. Reaction R00330. No gene is listed for this step.

Reaction sequence 35 (genes listed for only part of it)
(1) L-Aspartate <=> Iminoaspartate. L-Aspartate + Oxygen <=> Iminoaspartate + Hydrogen peroxide (R00481, EC 1.4.3.16). Catalysed by L-aspartate oxidase: Fi14EGH31_18360.
(2) Iminoaspartate <=> Quinolinate. Quinolinate + 2 H2O + Orthophosphate <=> Iminoaspartate + Glycerone phosphate (R04292, EC 2.5.1.72). Catalysed by quinolinate synthase: nadA (Fi14EGH31_18370).
(3) Quinolinate <=> Nicotinate D-ribonucleotide. Reaction R03348. No gene is listed for this step.
(4) Nicotinate D-ribonucleotide <=> Deamino-NAD+. ATP + Nicotinate D-ribonucleotide <=> Diphosphate + Deamino-NAD+ (R03005, EC 2.7.7.18). Catalysed by nicotinate-nucleotide adenylyltransferase: Fi14EGH31_14920.
(5) Deamino-NAD+ <=> NAD+. ATP + Deamino-NAD+ + L-Glutamine + H2O <=> AMP + Diphosphate + NAD+ + L-Glutamate (R00257, EC 6.3.5.1). Catalysed by NAD+ synthase (glutamine-hydrolysing): nadE (Fi14EGH31_19460).

Reaction sequence 36
(1) Chorismate <=> Prephenate (R01715, EC 5.4.99.5). Catalysed by chorismate mutase / prephenate dehydratase: pheA (Fi14EGH31_07530).
(2) Prephenate <=> 3-(4-Hydroxyphenyl)pyruvate. Prephenate + NAD+ <=> 3-(4-Hydroxyphenyl)pyruvate + CO2 + NADH + H+ (R01728, EC 1.3.1.12). Catalysed by prephenate dehydrogenase: tyrC (Fi14EGH31_16820).
(3) 3-(4-Hydroxyphenyl)pyruvate <=> L-Tyrosine. L-Tyrosine + 2-Oxoglutarate <=> 3-(4-Hydroxyphenyl)pyruvate + L-Glutamate (R00734, EC 2.6.1.9). Catalysed by histidinol-phosphate aminotransferase: hisC.

Reaction sequence 37
(1) Dimethylallyl diphosphate + Isopentenyl diphosphate <=> Geranyl diphosphate. Dimethylallyl diphosphate + Isopentenyl diphosphate <=> Diphosphate + Geranyl diphosphate (R01658, EC 2.5.1.1). Catalysed by geranylgeranyl diphosphate synthase, type II: Fi14EGH31_15160.
(2) Geranyl diphosphate + Isopentenyl diphosphate <=> trans,trans-Farnesyl diphosphate. Geranyl diphosphate + Isopentenyl diphosphate <=> Diphosphate + trans,trans-Farnesyl diphosphate (R02003, EC 2.5.1.10). Catalysed by geranylgeranyl diphosphate synthase, type II: Fi14EGH31_15160.
(3) trans,trans-Farnesyl diphosphate + Isopentenyl diphosphate <=> Geranylgeranyl diphosphate. trans,trans-Farnesyl diphosphate + Isopentenyl diphosphate <=> Diphosphate + Geranylgeranyl diphosphate (R02061, EC 2.5.1.29). Catalysed by geranylgeranyl diphosphate synthase, type II: Fi14EGH31_15160.

Reaction sequence 38 (genes listed for only part of it)
(1) IMP <=> N6-(1,2-Dicarboxyethyl)-AMP. GTP + IMP + L-Aspartate <=> GDP + Orthophosphate + N6-(1,2-Dicarboxyethyl)-AMP (R01135, EC 6.3.4.4). Catalysed by adenylosuccinate synthase: purA (Fi14EGH31_12560).
(2) N6-(1,2-Dicarboxyethyl)-AMP <=> AMP. N6-(1,2-Dicarboxyethyl)-AMP <=> Fumarate + AMP (R01083, EC 4.3.2.2). Catalysed by adenylosuccinate lyase: Fi14EGH31_16170.
(3) AMP <=> ADP. ATP + AMP <=> 2 ADP (R00127, EC 2.7.4.3). Catalysed by adenylate kinase: adk (Fi14EGH31_14520).
(4) ADP <=> ATP. Reaction R00331. No gene is listed for this step.

Reaction sequence 39 (genes listed for only part of it)
(1) UMP <=> UDP. ATP + UMP <=> ADP + UDP (R00158, EC 2.7.4.22). Catalysed by uridylate kinase: pyrH (Fi14EGH31_15560).
(2) UDP <=> UTP. Reaction R00156. No gene is listed for this step.
(3) UTP <=> CTP. ATP + UTP + Ammonia <=> ADP + Orthophosphate + CTP (R00571, EC 6.3.4.2). Catalysed by CTP synthase: pyrG (Fi14EGH31_24840). Alternatively: ATP + UTP + L-Glutamine + H2O <=> ADP + Orthophosphate + CTP + L-Glutamate (R00573, EC 6.3.4.2). Catalysed by CTP synthase: pyrG.
(4) CTP <=> CDP. Reaction R00570. No gene is listed for this step.

Reaction sequence 40 (genes listed for only part of it)
(1) Pyruvate <=> (R)-2-Methylmalate. Reaction R07399. No gene is listed for this step.
(2) (R)-2-Methylmalate <=> 2-Methylmaleate. (R)-2-Methylmalate <=> 2-Methylmaleate + H2O (R03896, EC 4.2.1.35). Catalysed by 3-isopropylmalate/(R)-2-methylmalate dehydratase large subunit: leuC; 3-isopropylmalate/(R)-2-methylmalate dehydratase small subunit: Fi14EGH31_04480.
(3) 2-Methylmaleate <=> D-erythro-3-Methylmalate. 2-Methylmaleate + H2O <=> D-erythro-3-Methylmalate (R03898, EC 4.2.1.35). Catalysed by 3-isopropylmalate/(R)-2-methylmalate dehydratase large subunit: leuC; 3-isopropylmalate/(R)-2-methylmalate dehydratase small subunit: Fi14EGH31_04480.
(4) D-erythro-3-Methylmalate <=> 2-Oxobutanoate. 2-Oxobutanoate + CO2 + NADH + H+ <=> D-erythro-3-Methylmalate + NAD+ (R00994, EC 1.1.1.85). Catalysed by 3-isopropylmalate dehydrogenase: leuB.

Reaction sequence 41 (genes listed for only part of it)
(1) L-Methionine <=> S-Adenosyl-L-methionine. Orthophosphate + Diphosphate + S-Adenosyl-L-methionine <=> ATP + L-Methionine + H2O (R00177, EC 2.5.1.6). Catalysed by S-adenosylmethionine synthetase: metK (Fi14EGH31_10740).
(2) S-Adenosyl-L-methionine <=> S-Adenosyl-L-homocysteine. Reaction R10404. No gene is listed for this step.
(3) S-Adenosyl-L-homocysteine <=> S-Ribosyl-L-homocysteine. S-Adenosyl-L-homocysteine + H2O <=> S-Ribosyl-L-homocysteine + Adenine (R00194, EC 3.2.2.9). Catalysed by adenosylhomocysteine nucleosidase: mtnN (Fi14EGH31_14950).
(4) S-Ribosyl-L-homocysteine <=> L-Homocysteine. S-Ribosyl-L-homocysteine <=> (S)-4,5-Dihydroxypentane-2,3-dione + L-Homocysteine (R01291, EC 4.4.1.21). Catalysed by S-ribosylhomocysteine lyase: luxS (Fi14EGH31_00410).
(5) L-Homocysteine <=> L-Cystathionine. Reaction R10305. No gene is listed for this step.
(6) L-Cystathionine <=> L-Cysteine. Reaction R01001. No gene is listed for this step.

Reaction sequence 42 (genes listed for only part of it)
(1) UDP <=> dUDP. Reaction R02018. No gene is listed for this step.
(2) dUDP <=> dUTP. Reaction R02331. No gene is listed for this step.
(3) dUTP <=> dUMP. dUTP + H2O <=> dUMP + Diphosphate (R02100, EC 3.6.1.23). Catalysed by dUTP diphosphatase: dut (Fi14EGH31_00710).
(4) dUMP <=> dTMP. dUMP + 5,10-Methylenetetrahydrofolate <=> Dihydrofolate + dTMP (R02101, EC 2.1.1.45). Catalysed by thymidylate synthase: thyA (Fi14EGH31_07340).
(5) dTMP <=> dTDP. ATP + dTMP <=> ADP + dTDP (R02094, EC 2.7.4.9). Catalysed by dTMP kinase: tmk (Fi14EGH31_00130).
(6) dTDP <=> dTTP. Reaction R02093. No gene is listed for this step.

Reaction sequence 43 (genes listed for only part of it)
(1) 3-Phospho-D-glycerate <=> 3-Phosphonooxypyruvate. 3-Phospho-D-glycerate + NAD+ <=> 3-Phosphonooxypyruvate + NADH + H+ (R01513, EC 1.1.1.95). Catalysed by D-3-phosphoglycerate dehydrogenase / 2-oxoglutarate reductase: Fi14EGH31_05260.
(2) 3-Phosphonooxypyruvate <=> O-Phospho-L-serine. O-Phospho-L-serine + 2-Oxoglutarate <=> 3-Phosphonooxypyruvate + L-Glutamate (R04173, EC 2.6.1.52). Catalysed by phosphoserine aminotransferase: Fi14EGH31_05250.
(3) O-Phospho-L-serine <=> L-Serine. Reaction R00582. No gene is listed for this step.

Further reactions
- Fumarate <=> (S)-Malate. (S)-Malate <=> Fumarate + H2O (R01082, EC 4.2.1.2). Catalysed by fumarate hydratase subunit alpha: fumA (Fi14EGH31_02920); fumarate hydratase subunit beta: Fi14EGH31_02930.
- Acetaldehyde <=> Acetyl-CoA. Acetaldehyde + CoA + NAD+ <=> Acetyl-CoA + NADH + H+ (R00228, EC 1.2.1.10). Catalysed by acetaldehyde dehydrogenase / alcohol dehydrogenase: adhE (Fi14EGH31_24850).
- Acetyl-CoA <=> Pyruvate. 2 Reduced ferredoxin + Acetyl-CoA + CO2 + 2 H+ <=> 2 Oxidized ferredoxin + Pyruvate + CoA (R01196, EC 1.2.7.1). Catalysed by pyruvate-ferredoxin/flavodoxin oxidoreductase: Fi14EGH31_16960.
- Acetyl-CoA <=> Pyruvate. Pyruvate + CoA + Oxidized flavodoxin <=> Acetyl-CoA + CO2 + Reduced flavodoxin (R10866, EC 1.2.8.1). Catalysed by pyruvate-ferredoxin/flavodoxin oxidoreductase: Fi14EGH31_16960.
- Pyruvate <=> Phosphoenolpyruvate. ATP + Pyruvate + Orthophosphate <=> AMP + Phosphoenolpyruvate + Diphosphate (R00206, EC 2.7.9.1). Catalysed by pyruvate, orthophosphate dikinase: ppdK (Fi14EGH31_17020).
- 2-Oxoglutarate <=> L-Glutamate. L-Glutamate + NADP+ + H2O <=> 2-Oxoglutarate + Ammonia + NADPH + H+ (R00248, EC 1.4.1.13, 1.4.1.4). Catalysed by glutamate dehydrogenase (NADP+): gdh (Fi14EGH31_16760); glutamate synthase (NADPH) large chain: Fi14EGH31_05110; glutamate synthase (NADPH) small chain: gltD (Fi14EGH31_05120), Fi14EGH31_26150.
- Dihydropteroate <=> Dihydrofolate. ATP + Dihydropteroate + L-Glutamate <=> ADP + Orthophosphate + Dihydrofolate (R02237, EC 6.3.2.12, 6.3.2.17). Catalysed by dihydrofolate synthase / folylpolyglutamate synthase: folC (Fi14EGH31_21050), Fi14EGH31_25030.
- Dihydrofolate <=> Tetrahydrofolate. Tetrahydrofolate + NAD+ <=> Dihydrofolate + NADH + H+ (R00936, EC 1.5.1.3). Catalysed by dihydrofolate reductase: dfrA (Fi14EGH31_07350).
- Dihydrofolate <=> Tetrahydrofolate. Tetrahydrofolate + NADP+ <=> Dihydrofolate + NADPH + H+ (R00939, EC 1.5.1.3). Catalysed by dihydrofolate reductase: dfrA.
- 5'-Methylthioadenosine <=> 5-Methylthio-D-ribose. 5'-Methylthioadenosine + H2O <=> Adenine + 5-Methylthio-D-ribose (R01401, EC 3.2.2.9). Catalysed by adenosylhomocysteine nucleosidase: mtnN.
- 5'-Methylthioadenosine <=> S-Methyl-5-thio-D-ribose 1-phosphate. 5'-Methylthioadenosine + Orthophosphate <=> Adenine + S-Methyl-5-thio-D-ribose 1-phosphate (R01402, EC 2.4.2.28). Catalysed by purine-nucleoside/S-methyl-5'-thioadenosine phosphorylase / adenosine deaminase: Fi14EGH31_23130.
- D-Glycerate <=> 2-Phospho-D-glycerate. D-Glycerate + ATP <=> 2-Phospho-D-glycerate + ADP (R08572, EC 2.7.1.165). Catalysed by glycerate 2-kinase: Fi14EGH31_19490.
- L-Glutamate <=> L-Glutamyl-tRNA(Glu). tRNA(Glu) + L-Glutamate + ATP <=> L-Glutamyl-tRNA(Glu) + Diphosphate + AMP (R05578, EC 6.1.1.24). Catalysed by nondiscriminating glutamyl-tRNA synthetase: gltX (Fi14EGH31_24810).
- 2-Phosphoglycolate <=> Glycolate. 2-Phosphoglycolate + H2O <=> Glycolate + Orthophosphate (R01334, EC 3.1.3.18). Catalysed by phosphoglycolate phosphatase: Fi14EGH31_16260, Fi14EGH31_21210.

The pathway described above: Metabolic pathways - Faecalibacillus intestinalis
KEGG pathway fit01100
